Generated by homology with MetaCyc database (JunGeng/Microbiota-D3): UDP-N-acetylmuramoyl-pentapeptide biosynthesis II (lysine-containing)
Organism: an organism or community that the file does not name
6 reactions and 7 genes.

reaction | equation | compartment | EC | gene rule | PMID
GLUTRACE-RXN: glutamate racemase | L-glutamate <=> D-glutamate | system | 5.1.1.3 | WP_003532443.1 | -
UDP-NACMURALA-GLU-LIG-RXN: UDP-N-acetylmuramoylalanine--D-glutamate ligase;UDP-N-acetylmuramoyl-L-alaninemdashD-glutamate ligase | ATP + UDP-N-acetyl-alpha-D-muramoyl-L-alanine + D-glutamate => ADP + H+ + phosphate + UDP-N-acetyl-alpha-D-muramoyl-L-alanyl-D-glutamate | system | 6.3.2.9 | WP_044928542.1 | -
6.3.2.10-RXN: UDP-N-acetylmuramoyl-tripeptide--D-alanyl-D-alanine ligase | ATP + UDP-N-acetyl-alpha-D-muramoyl-L-alanyl-gamma-D-glutamyl-L-lysine + D-alanyl-D-alanine => ADP + UDP-N-acetyl-alpha-D-muramoyl-L-alanyl-gamma-D-glutamyl-L-lysyl-D-alanyl-D-alanine + H+ + phosphate | system | 6.3.2.10 | WP_003531409.1 | -
UDPNACETYLGLUCOSAMENOLPYRTRANS-RXN: UDP-N-acetylglucosamine 1-carboxyvinyltransferase;UDP-N-acetylglucosamine enolpyruvyl transferase | phosphoenolpyruvate + UDP-N-acetyl-alpha-D-glucosamine => phosphate + UDP-N-acetyl-alpha-D-glucosamine-enolpyruvate | system | 2.5.1.7 | WP_044928856.1 or WP_143331440.1 | -
UDPNACETYLMURAMATEDEHYDROG-RXN: UDP-N-acetylenolpyruvylglucosamine reductase;UDP-N-acetylenolpyruvoylglucosamine reductase | NADPH + H+ + UDP-N-acetyl-alpha-D-glucosamine-enolpyruvate => NADP+ + UDP-N-acetyl-alpha-D-muramate | system | 1.3.1.98 | WP_003527172.1 | -
UDP-NACMUR-ALA-LIG-RXN: UDP-N-acetylmuramatemdashL-alanine ligase;UDP-N-acetylmuramate--L-alanine ligase;UDP-N-acetylmuramoyl--L-alanine ligase | ATP + L-alanine + UDP-N-acetyl-alpha-D-muramate => ADP + UDP-N-acetyl-alpha-D-muramoyl-L-alanine + H+ + phosphate | system | 6.3.2.8 | WP_003529819.1 | -